AGORA2 Acinetobacter baumannii 1656 2: Glyoxylate and dicarboxylate metabolism
Organism: Acinetobacter baumannii 1656 2
14 reactions and 17 genes.

reaction | equation | compartment | EC | gene rule | PMID
formamidase | Formamide + Water → Formate + Ammonium | cytosol | 3.5.1.49 | - | -
Formate Dehydrogenase | Formate + Nicotinamide adenine dinucleotide → Carbon dioxide + Nicotinamide adenine dinucleotide - reduced | cytosol | 1.2.1.2 | ABK1_RS14890 or ABK1_RS14885 | -
glu-L[c]:ferredoxin oxidoreductase (transaminating) | Oxidized ferredoxin + 2 L-glutamate ⇌ 2-Oxoglutarate + Reduced ferredoxin + L-glutamine | cytosol | 1.4.7.1 | 696749.3.1515_5.peg | -
Glyoxylate synthase, reversible | Coenzyme A + proton + L-malate ⇌ Acetyl-CoA + glyoxylate + Water | cytosol | 2.3.3.9 | 696749.3.2111_45.peg | -
Glyoxylate Oxidase | glyoxylate + Water + Nicotinamide adenine dinucleotide → 2 proton + Nicotinamide adenine dinucleotide - reduced + oxalate(2-) | cytosol | - | ABK1_RS12245 or ABK1_RS04925 or ABK1_RS14100 or ABK1_RS13845 or ABK1_RS09355 or ABK1_RS02570 or ABK1_RS07465 | -
Glycolate dehydrogenase (NAD) | glyoxylate + proton + Nicotinamide adenine dinucleotide - reduced → glycolate + Nicotinamide adenine dinucleotide | cytosol | 1.1.1.26 | ABK1_RS06460 and ABK1_RS06460 | -
Glycolate Dehydrogenase (NADP) | glyoxylate + proton + Nicotinamide adenine dinucleotide phosphate - reduced → glycolate + Nicotinamide adenine dinucleotide phosphate | cytosol | 1.1.1.79 | ABK1_RS06460 and ABK1_RS06460 | -
hydroxypyruvate isomerase | 3-hydroxypyruvate ⇌ 2-Hydroxy-3-oxopropanoate | cytosol | 5.3.1.22 | ABK1_RS03160 | -
tartronate semialdehyde reductase irreversible | 2-Hydroxy-3-oxopropanoate + proton + Nicotinamide adenine dinucleotide - reduced → D-glycerate + Nicotinamide adenine dinucleotide | cytosol | - | ABK1_RS11950 | -
(R,R)-tartrate carboxy-lyase (D-glycerate-forming) | proton + L-tartrate ⇌ Carbon dioxide + D-glycerate | cytosol | 4.1.1.73 | ABK1_RS04390 and ABK1_RS04390 | -
tartronate semialdehyde reductase, NADP | 2-Hydroxy-3-oxopropanoate + proton + Nicotinamide adenine dinucleotide phosphate - reduced ⇌ D-glycerate + Nicotinamide adenine dinucleotide phosphate | cytosol | 1.1.1.60 | ABK1_RS11950 | -
Phosphoglycolate Phosphatase | 2-phosphonatoglycolate(3-) + Water → glycolate + hydrogenphosphate | cytosol | 3.1.3.18 | ABK1_RS04255 or ABK1_RS01675 | -
tartrate dehydrogenase | Nicotinamide adenine dinucleotide + L-tartrate ⇌ proton + Nicotinamide adenine dinucleotide - reduced + Oxaloglycolate | cytosol | 1.1.1.93 | ABK1_RS04390 and ABK1_RS04390 | -
meso-Tartaric acid:NAD+ oxidoreductase | Nicotinamide adenine dinucleotide + meso-Tartrate ⇌ proton + Nicotinamide adenine dinucleotide - reduced + Oxaloglycolate | cytosol | 1.1.1.93 | ABK1_RS04390 and ABK1_RS04390 | -

Genes: ABK1_RS14890, ABK1_RS14885, 696749.3.1515_5.peg, ABK1_RS12245, ABK1_RS04925, ABK1_RS14100, ABK1_RS13845, ABK1_RS09355, ABK1_RS02570, ABK1_RS07465, 696749.3.2111_45.peg, ABK1_RS06460, ABK1_RS03160, ABK1_RS04255, ABK1_RS01675, ABK1_RS04390, ABK1_RS11950